One subsystem of Lactobacillus plantarum strain 19.1 (Tjmoutinho/Lactobacillus), a genome-scale metabolic model of Lactiplantibacillus plantarum: 11 reactions and 7 genes.
The model file names no subsystems; reactions are grouped by the subsystem or pathway that their identifiers have in BiGG, VMH, KEGG or MetaCyc, so a group may be only a fragment of its pathway.

reaction | equation | compartment | EC | gene rule | PMID
5-methyltetrahydrofolate:NADP+ oxidoreductase | NADP + 5-Methyltetrahydrofolate <-> NADPH + H+ + 5-10-Methylenetetrahydrofolate | cytosol | 1.5.1.20 | 1590_._201_._peg_._2742 | -
5,10-methylenetetrahydrofolate:NADP+ oxidoreductase | NADP + 5-10-Methylenetetrahydrofolate <-> NADPH + 5-10-Methenyltetrahydrofolate | cytosol | 1.5.1.5 | 1590_._201_._peg_._2943 and 1590_._201_._peg_._2943 | -
5,10-Methenyltetrahydrofolate 5-hydrolase(decyclizing) | H2O + 5-10-Methenyltetrahydrofolate <-> H+ + 10-Formyltetrahydrofolate | cytosol | 3.5.4.9 | 1590_._201_._peg_._3103 or (1590_._201_._peg_._2943 and 1590_._201_._peg_._2943) | -
Formate:tetrahydrofolate ligase (ADP-forming) | ATP + Formate + Tetrahydrofolate <-> ADP + Phosphate + 10-Formyltetrahydrofolate | cytosol | 6.3.4.3 | 1590_._201_._peg_._3103 | -
rxn03005 | 2 H+ + Tetrahydrofolate + N-Formyl-GAR <-> H2O + 5-10-Methenyltetrahydrofolate + GAR | cytosol | 2.1.2.2 | 1590_._201_._peg_._1327 | -
S-Aminomethyldihydrolipoylprotein:(6S)-tetrahydrofolate aminomethyltransferase (ammonia-forming) | H2O + 5-10-Methenyltetrahydrofolate <-> H+ + 5-Formyltetrahydrofolate | cytosol | 2.1.2.10 | 1590_._201_._peg_._1327 | -
5-Formyltetrahydrofolate:L-glutamate N-formiminotransferase | L-Glutamate + 5-Formyltetrahydrofolate <-> H+ + Tetrahydrofolate + N-Formyl-L-glutamate | cytosol | 2.1.2.5 | 1590_._201_._peg_._2959 | -
5,6,7,8-Tetrahydrofolate:NADP+ oxidoreductase | NADP + Tetrahydrofolate <-> NADPH + H+ + Dihydrofolate | cytosol | 1.5.1.3 | 1590_._201_._peg_._3179 | -
Dihydrofolate:NADP+ oxidoreductase | NADP + Dihydrofolate <-> NADPH + H+ + Folate | cytosol | 1.5.1.3 | 1590_._201_._peg_._3179 | -
5-Formyltetrahydrofolate cyclo-ligase (ADP-forming) | ATP + 5-Formyltetrahydrofolate -> ADP + Phosphate + 5-10-Methenyltetrahydrofolate | cytosol | 6.3.3.2 | 1590_._201_._peg_._2916 | -
5-methyltetrahydrofolate:NAD+ oxidoreductase | NAD + 5-Methyltetrahydrofolate <-> NADH + H+ + 5-10-Methylenetetrahydrofolate | cytosol | 1.5.1.20 | 1590_._201_._peg_._2742 | -

Genes: 1590_._201_._peg_._2742, 1590_._201_._peg_._2943, 1590_._201_._peg_._2959, 1590_._201_._peg_._3103, 1590_._201_._peg_._2916, 1590_._201_._peg_._1327, 1590_._201_._peg_._3179

Subsystem: One carbon pool by folate